Chlorocyclohexane and chlorobenzene degradation in Corynebacterium glutamicum (strain ATCC 13032 / DSM 20300 / JCM 1318 / LMG 3730 / NCIMB 10025)
Subsystem of Path2Models BMID000000140527, a genome-scale metabolic model of Corynebacterium glutamicum (strain ATCC 13032 / DSM 20300 / JCM 1318 / LMG 3730 / NCIMB 10025). It holds 19 reactions and 12 genes.
The model assigns no subsystems; reactions are grouped by the KEGG pathway of their KEGG reaction, so a group may be only a fragment of its pathway. Arrows are two-way because the pipeline did not curate directions.

1. catechol:oxygen 1,2-oxidoreductase, EC 1.13.11.1
   2 H(+) + 2-chloro-cis,cis-muconate(2-) ⇌ 3-chlorocatechol + dioxygen  (intracellular)
   Genes: CGL_RS05780 or catA
   KEGG R06839

2. R06851, EC 1.14.13.-
   H2O + NADP(+) + benzene-1,2,4-triol ⇌ H(+) + hydroquinone + dioxygen + NADPH  (intracellular)
   Genes: CGL_RS03580
   KEGG R06851

3. catechol:oxygen 1,2-oxidoreductase, EC 1.13.11.1
   H(+) + 2,3,5-trichloro-cis,cis-muconate(2-) ⇌ dioxygen + 3,4,6-trichlorocatechol  (intracellular)
   Genes: CGL_RS05780 or catA
   KEGG R06833

4. Benzene-1,2,4-triol:oxygen 1,2-oxidoreductase (decyclizing), EC 1.13.11.37
   2 H(+) + maleylacetate ⇌ dioxygen + benzene-1,2,4-triol  (intracellular)
   Genes: CGL_RS15200 or MetaCyc_GJDM_3034_MONOMER
   KEGG R03891, R04061

5. Resorcinol,NADPH:oxogen oxidoreductase (2-hydroxylating), EC 1.14.13.7
   H2O + NADP(+) + benzene-1,2,4-triol ⇌ H(+) + dioxygen + resorcinol + NADPH  (intracellular)
   Genes: CGL_RS00290 or CGL_RS13365
   KEGG R05249

6. R04258, EC 1.13.11.1
   2 H(+) + 3-chloro-cis,cis-muconate(2-) ⇌ 4-chlorocatechol + dioxygen  (intracellular)
   Genes: CGL_RS05780 or catA
   KEGG R04258

7. R05448, EC 1.14.13.-
   H2O + 2,6-dichloro-p-hydroquinone + NAD(+) ⇌ H(+) + NADH(2-) + dioxygen + 2,6-dichlorophenol  (intracellular)
   Genes: CGL_RS03580
   KEGG R05448

8. R05449, EC 1.14.13.-
   H2O + 2,6-dichloro-p-hydroquinone + Cl(-) + 2 NAD(+) ⇌ H(+) + 2 NADH(2-) + dioxygen + 2,4,6-trichlorophenol  (intracellular)
   Genes: CGL_RS03580
   KEGG R05449

9. R05418, EC 1.14.13.-
   H2O + glyoxylate + NAD(+) + 2,4,5-trichlorophenol ⇌ NADH(2-) + dioxygen + (2,4,5-trichlorophenoxy)acetate  (intracellular)
   Genes: MetaCyc_GJDM_2379_MONOMER
   KEGG R05418

10. 1,2,4-trihydroxybenzene:NAD oxidoreductase, EC 1.6.5.7
   H(+) + benzene-1,2,4-triol + NAD(+) ⇌ 2 H(+) + NADH(2-) + 2-hydroxy-1,4-benzoquinone  (intracellular)
   KEGG R05399

11. 5-Chloro-1,2,4-trihydroxybenzene chloride-lyase, EC 4.5.1.-
   2 H(+) + 2-hydroxy-1,4-benzoquinone + Cl(-) ⇌ H(+) + 5-chlorohydroxyquinol  (intracellular)
   KEGG R05388

12. R05355, EC 1.3.1.32
   Cl(-) + maleylacetate + NAD(+) ⇌ NADH(2-) + 2-chloromaleylacetate  (intracellular)
   Genes: MetaCyc_GJDM_3035_MONOMER
   KEGG R05355

13. R05408, EC 1.13.11.-
   H2O + 2,6-dichloro-p-hydroquinone + dioxygen ⇌ 2 H(+) + 2-chloromaleylacetate + Cl(-)  (intracellular)
   KEGG R05408

14. R05390, EC 5.5.1.1
   H(+) + 3-chloro-cis,cis-muconate(2-) ⇌ CO(2) + Cl(-) + protoanemonin  (intracellular)
   Genes: CGL_RS11905
   KEGG R05390

15. Pentachlorophenol,NADPH:oxygen oxidoreductase (hydroxylating, dechloronating), EC 1.14.13.50
   H2O + Cl(-) + 2 NADP(+) + Tetrachlorohydroquinone ⇌ H(+) + pentachlorophenolate + dioxygen + 2 NADPH  (intracellular)
   Genes: MetaCyc_GJDM_1143_MONOMER
   KEGG R03982

16. tetrachlorocatechol:oxygen 1,2-oxidoreductase, EC 1.13.11.1
   H(+) + tetrachloro-cis,cis-muconate(2-) ⇌ dioxygen + tetrachlorocatechol  (intracellular)
   Genes: CGL_RS05780 or catA
   KEGG R09134

17. R05403, EC 2.5.1.-
   H(+) + glutathione disulfide(2-) + 2,6-dichloro-p-hydroquinone + Cl(-) ⇌ 2,3,6-trichlorohydroquinone + 2 glutathione  (intracellular)
   KEGG R05403

18. R05402, EC 2.5.1.-
   H(+) + glutathione disulfide(2-) + Cl(-) + 2,3,6-trichlorohydroquinone ⇌ 2 glutathione + Tetrachlorohydroquinone  (intracellular)
   KEGG R05402

19. 2-Chloro-2,5-dihydro-5-oxofuran-2-acetate lyase (decyclizing), EC 5.5.1.7
   H(+) + 3-chloro-cis,cis-muconate(2-) ⇌ (2-chloro-5-oxo-2,5-dihydro-2-furyl)acetate  (intracellular)
   Genes: MetaCyc_GJDM_2377_MONOMER
   KEGG R04259

Genes: CGL_RS03580, CGL_RS05780, catA, CGL_RS15200, MetaCyc_GJDM_3034_MONOMER, CGL_RS11905, CGL_RS00290, CGL_RS13365, MetaCyc_GJDM_2377_MONOMER, MetaCyc_GJDM_2379_MONOMER, MetaCyc_GJDM_1143_MONOMER, MetaCyc_GJDM_3035_MONOMER